One subsystem of 657317.3 (emmamglass/Bacterial_Pathogens_GENRE_Database), a genome-scale metabolic model of Agathobacter rectalis M104/1: 6 reactions and 1 gene.
The model file names no subsystems; reactions are grouped by the subsystem or pathway that their identifiers have in BiGG, VMH, KEGG or MetaCyc, so a group may be only a fragment of its pathway.
Gene identifiers with a prefix, such as era:ERE_32050, appear to be sequence matches in KEGG and can belong to other species.

1. 2-(2'-methylthio)ethylmalate hydroxymutase, EC 5.4.4.-
   2-(2'-Methylthio)ethylmalate <=> 3-(2'-Methylthio)ethylmalate  (cytosol)
   Genes: era:ERE_32050

2. 2-(3'-methylthio)heptylmalate hydroxymutase, EC 5.4.4.-
   2-(7'-Methylthio)heptylmalate <=> 3-(7'-Methylthio)heptylmalate  (cytosol)
   Genes: era:ERE_32050

3. 2-(3'-methylthio)butylmalate hydroxymutase, EC 5.4.4.-
   2-(4'-Methylthio)butylmalate <=> 3-(4'-Methylthio)butylmalate  (cytosol)
   Genes: era:ERE_32050

4. 2-(3'-methylthio)pentylmalate hydroxymutase, EC 5.4.4.-
   2-(5'-Methylthio)pentylmalate <=> 3-(5'-Methylthio)pentylmalate  (cytosol)
   Genes: era:ERE_32050

5. 2-(3'-methylthio)hexylmalate hydroxymutase, EC 5.4.4.-
   2-(6'-Methylthio)hexylmalate <=> 3-(6'-Methylthio)hexylmalate  (cytosol)
   Genes: era:ERE_32050

6. 2-(3'-methylthio)propylmalate hydroxymutase, EC 5.4.4.-
   2-(3'-Methylthio)propylmalate <=> 3-(3'-Methylthio)propylmalate  (cytosol)
   Genes: era:ERE_32050

Subsystem: Glucosinolate biosynthesis